Atrazine degradation in Deinococcus geothermalis (strain DSM 11300)
Subsystem of Path2Models BMID000000140599, a genome-scale metabolic model of Deinococcus geothermalis (strain DSM 11300). It holds 1 reaction and 1 gene.
The model assigns no subsystems; reactions are grouped by the KEGG pathway of their KEGG reaction, so a group may be only a fragment of its pathway. Arrows are two-way because the pipeline did not curate directions.

- 3 H(+) + urea-1-carboxylate + H2O <=> 2 CO(2) + 2 NH4(+) in the intracellular. urea-1-carboxylate amidohydrolase (EC 3.5.1.54), encoded by MetaCyc_GHMU_1837_MONOMER. KEGG R00005.